A KEGG organism pathway
Organism: Burkholderia sp. CCGE1001 (Prokaryotes > Bacteria > Betaproteobacteria > Burkholderia)
Derived from the reference map by orthology, which does not show that the pathway is active here.

Reaction sequence 1
1. Betaine => N,N-Dimethylglycine. Betaine + NADH + H+ + Oxygen <=> N,N-Dimethylglycine + NAD+ + Formaldehyde + H2O (R13016, EC 1.14.13.251). Catalysed by glycine betaine monooxygenase A: BC1001_5844; glycine betaine monooxygenase B: BC1001_5845.
2. N,N-Dimethylglycine => Sarcosine. N,N-Dimethylglycine + 2 Oxidized ferredoxin + H2O <=> Sarcosine + Formaldehyde + 2 Reduced ferredoxin + 2 H+ (R13028, EC 1.5.7.3). Catalysed by N,N-dimethylglycine/sarcosine dehydrogenase: BC1001_5840; N,N-dimethylglycine/sarcosine dehydrogenase ferredoxin subunit: BC1001_5841; N,N-dimethylglycine/sarcosine catabolism electron transfer flavoprotein subunit alpha: BC1001_5842; N,N-dimethylglycine/sarcosine catabolism electron transfer flavoprotein subunit beta: BC1001_5843.
3. Sarcosine => Glycine. Sarcosine + H2O + Oxygen <=> Glycine + Formaldehyde + Hydrogen peroxide (R00610, EC 1.5.3.1). Catalysed by sarcosine oxidase, subunit alpha: BC1001_5827; sarcosine oxidase, subunit beta: BC1001_5825; sarcosine oxidase, subunit delta: BC1001_5826; sarcosine oxidase, subunit gamma: BC1001_5828. Alternatively: Sarcosine + Tetrahydrofolate + Oxygen <=> Glycine + 5,10-Methylenetetrahydrofolate + Hydrogen peroxide (R12967, EC 1.5.3.24). Catalysed by sarcosine oxidase, subunit alpha: BC1001_5827; sarcosine oxidase, subunit beta: BC1001_5825; sarcosine oxidase, subunit delta: BC1001_5826; sarcosine oxidase, subunit gamma: BC1001_5828. Alternatively: Sarcosine + 2 Oxidized ferredoxin + H2O <=> Glycine + Formaldehyde + 2 Reduced ferredoxin + 2 H+ (R13029, EC 1.5.7.3). Catalysed by N,N-dimethylglycine/sarcosine dehydrogenase: BC1001_5840; N,N-dimethylglycine/sarcosine dehydrogenase ferredoxin subunit: BC1001_5841; N,N-dimethylglycine/sarcosine catabolism electron transfer flavoprotein subunit alpha: BC1001_5842; N,N-dimethylglycine/sarcosine catabolism electron transfer flavoprotein subunit beta: BC1001_5843.
4. Glycine <=> L-Serine. 5,10-Methylenetetrahydrofolate + Glycine + H2O <=> Tetrahydrofolate + L-Serine (R00945, EC 2.1.2.1). Catalysed by glycine hydroxymethyltransferase: BC1001_0475, BC1001_5837, glyA (BC1001_PA6239).
5. L-Serine => Pyruvate. L-Serine <=> Pyruvate + Ammonia (R00220, EC 4.3.1.17, 4.3.1.19). Catalysed by L-serine dehydratase: BC1001_3500, BC1001_5824; threonine dehydratase: BC1001_0354, BC1001_1547, BC1001_1722, BC1001_4313.

Reaction sequence 2
1. L-Aspartate => 4-Phospho-L-aspartate. ATP + L-Aspartate <=> ADP + 4-Phospho-L-aspartate (R00480, EC 2.7.2.4). Catalysed by aspartate kinase: BC1001_2220.
2. 4-Phospho-L-aspartate => L-Aspartate 4-semialdehyde. L-Aspartate 4-semialdehyde + Orthophosphate + NADP+ <=> 4-Phospho-L-aspartate + NADPH + H+ (R02291, EC 1.2.1.11). Catalysed by aspartate-semialdehyde dehydrogenase: BC1001_4900.
3. L-Aspartate 4-semialdehyde <=> L-Homoserine. L-Homoserine + NAD+ <=> L-Aspartate 4-semialdehyde + NADH + H+ (R01773, EC 1.1.1.3). Catalysed by homoserine dehydrogenase: BC1001_1831. Alternatively: L-Homoserine + NADP+ <=> L-Aspartate 4-semialdehyde + NADPH + H+ (R01775, EC 1.1.1.3). Catalysed by homoserine dehydrogenase: BC1001_1831.
4. L-Homoserine => O-Phospho-L-homoserine. ATP + L-Homoserine <=> ADP + O-Phospho-L-homoserine (R01771, EC 2.7.1.39). Catalysed by homoserine kinase type II: BC1001_4940.
5. O-Phospho-L-homoserine => L-Threonine. O-Phospho-L-homoserine + H2O <=> L-Threonine + Orthophosphate (R01466, EC 4.2.3.1). Catalysed by threonine synthase: BC1001_0629, BC1001_1830.

Reaction sequence 3
1. Ectoine => N(alpha)-Acetyl-L-2,4-diaminobutyrate. Ectoine + H2O <=> N(alpha)-Acetyl-L-2,4-diaminobutyrate (R09800, EC 3.5.4.44). Catalysed by ectoine hydrolase: BC1001_4311.
2. N(alpha)-Acetyl-L-2,4-diaminobutyrate => L-2,4-Diaminobutanoate. N(alpha)-Acetyl-L-2,4-diaminobutyrate + H2O <=> L-2,4-Diaminobutanoate + Acetate (R09801, EC 3.5.1.125). Catalysed by N2-acetyl-L-2,4-diaminobutanoate deacetylase: BC1001_4310.
3. L-2,4-Diaminobutanoate => L-Aspartate 4-semialdehyde. L-Glutamate + L-Aspartate 4-semialdehyde <=> 2-Oxoglutarate + L-2,4-Diaminobutanoate (R06977, EC 2.6.1.76). Catalysed by diaminobutyrate-2-oxoglutarate transaminase: ectB (BC1001_PA6244); L-2,4-diaminobutyrate transaminase: BC1001_4307, BC1001_5015, BC1001_PA6274.
4. L-Aspartate 4-semialdehyde => L-Aspartate. L-Aspartate 4-semialdehyde + NAD+ + H2O <=> L-Aspartate + NADH + H+ (R09805, EC 1.2.1.-). Catalysed by aspartate-semialdehyde dehydrogenase: BC1001_4308, gabD (BC1001_PA6273).

Reaction sequence 4
1. 3-Phospho-D-glycerate <=> 3-Phosphonooxypyruvate. 3-Phospho-D-glycerate + NAD+ <=> 3-Phosphonooxypyruvate + NADH + H+ (R01513, EC 1.1.1.95). Catalysed by D-3-phosphoglycerate dehydrogenase / 2-oxoglutarate reductase: BC1001_0044, BC1001_4436.
2. 3-Phosphonooxypyruvate <=> O-Phospho-L-serine. O-Phospho-L-serine + 2-Oxoglutarate <=> 3-Phosphonooxypyruvate + L-Glutamate (R04173, EC 2.6.1.52). Catalysed by phosphoserine aminotransferase: BC1001_2637.
3. O-Phospho-L-serine => L-Serine. O-Phospho-L-serine + H2O <=> L-Serine + Orthophosphate (R00582, EC 3.1.3.3). Catalysed by phosphoserine phosphatase: BC1001_1738.

Reaction sequence 5
1. Choline => Betaine aldehyde. Choline + Acceptor <=> Betaine aldehyde + Reduced acceptor (R01025, EC 1.1.99.1). Catalysed by choline dehydrogenase: BC1001_5832.
2. Betaine aldehyde => Betaine. Betaine aldehyde + NAD+ + H2O <=> Betaine + NADH + 2 H+ (R02565, EC 1.2.1.8). Catalysed by betaine-aldehyde dehydrogenase: BC1001_5833. Alternatively: Betaine aldehyde + NADP+ + H2O <=> Betaine + NADPH + 2 H+ (R02566, EC 1.2.1.8). Catalysed by betaine-aldehyde dehydrogenase: BC1001_5833.

Reaction sequence 6
1. Glycine + Lipoylprotein <=> [Protein]-S8-aminomethyldihydrolipoyllysine + CO2 (R03425, EC 1.4.4.2). Catalysed by glycine cleavage system P protein (glycine dehydrogenase): BC1001_3498.
2. [Protein]-S8-aminomethyldihydrolipoyllysine + Tetrahydrofolate <=> Dihydrolipoylprotein + 5,10-Methylenetetrahydrofolate + Ammonia (R04125, EC 2.1.2.10). Catalysed by glycine cleavage system T protein (aminomethyltransferase): BC1001_3496, gcvT (BC1001_PA6398).
3. Dihydrolipoylprotein => Lipoylprotein. Dihydrolipoylprotein + NAD+ <=> Lipoylprotein + NADH + H+ (R03815, EC 1.8.1.4). Catalysed by dihydrolipoyl dehydrogenase: BC1001_1392, BC1001_2302.
4. From the substrate of step 2: Glycine + Tetrahydrofolate => Ammonia + 5,10-Methylenetetrahydrofolate. Glycine + Tetrahydrofolate + NAD+ <=> 5,10-Methylenetetrahydrofolate + Ammonia + CO2 + NADH + H+ (R01221, EC 1.4.1.27). Catalysed by glycine cleavage system P protein (glycine dehydrogenase): BC1001_3498; dihydrolipoyl dehydrogenase: BC1001_1392, BC1001_2302; glycine cleavage system T protein (aminomethyltransferase): BC1001_3496, gcvT; glycine cleavage system H protein: BC1001_3497, gcvH (BC1001_PA6397).

Further reactions
- 5-Hydroxyectoine <=> (2S,3S)-2-Acetamido-3-hydroxy-4-aminobutyrate. 5-Hydroxyectoine + H2O <=> (2S,3S)-2-Acetamido-3-hydroxy-4-aminobutyrate (R13638, EC 3.5.4.44). Catalysed by ectoine hydrolase: BC1001_4311.
- (2S,3S)-2-Acetamido-3-hydroxy-4-aminobutyrate => 4-Amino-L-allothreonine. (2S,3S)-2-Acetamido-3-hydroxy-4-aminobutyrate + H2O <=> 4-Amino-L-allothreonine + Acetate (R13639, EC 3.5.1.125). Catalysed by N2-acetyl-L-2,4-diaminobutanoate deacetylase: BC1001_4310.
- L-Threonine <=> Glycine. L-Threonine <=> Glycine + Acetaldehyde (R00751, EC 4.1.2.48). Catalysed by threonine aldolase: BC1001_2466, BC1001_5230.
- Sarcosine => Betaine. 2 S-Adenosyl-L-methionine + Sarcosine <=> 2 S-Adenosyl-L-homocysteine + Betaine (R10061, EC 2.1.1.157). Catalysed by sarcosine/dimethylglycine N-methyltransferase: BC1001_4028.
- Glycine <=> Glyoxylate. Glycine + 2-Oxoglutarate <=> Glyoxylate + L-Glutamate (R00372, EC 2.6.1.44). Catalysed by alanine-glyoxylate transaminase / serine-glyoxylate transaminase / serine-pyruvate transaminase: BC1001_4802.
- Glycine <=> L-Allothreonine. L-Allothreonine <=> Glycine + Acetaldehyde (R06171, EC 4.1.2.48). Catalysed by threonine aldolase: BC1001_2466, BC1001_5230.
- L-Allothreonine => L-2-Amino-3-oxobutanoic acid. L-Allothreonine + NADP+ <=> L-2-Amino-3-oxobutanoic acid + NADPH + H+ (R10851, EC 1.1.1.381). Catalysed by 3-hydroxy acid dehydrogenase / malonic semialdehyde reductase: BC1001_0474.
- L-Threonine => 2-Oxobutanoate. L-Threonine <=> 2-Oxobutanoate + Ammonia (R00996, EC 4.3.1.19). Catalysed by threonine dehydratase: BC1001_0354, BC1001_1547, BC1001_1722, BC1001_4313.
- L-Threonine => L-2-Amino-3-oxobutanoic acid. L-Threonine + NAD+ <=> L-2-Amino-3-oxobutanoic acid + NADH + H+ (R01465, EC 1.1.1.103). Catalysed by threonine 3-dehydrogenase: BC1001_4781.
- L-Serine <=> Hydroxypyruvate. L-Serine + Pyruvate <=> Hydroxypyruvate + L-Alanine (R00585, EC 2.6.1.51). Catalysed by alanine-glyoxylate transaminase / serine-glyoxylate transaminase / serine-pyruvate transaminase: BC1001_4802.
- L-Serine <=> Glycine. L-Serine + Glyoxylate <=> Hydroxypyruvate + Glycine (R00588, EC 2.6.1.45). Catalysed by alanine-glyoxylate transaminase / serine-glyoxylate transaminase / serine-pyruvate transaminase: BC1001_4802.
- L-Serine <=> D-Serine (R00589, EC 5.1.1.10). Catalysed by amino-acid racemase: BC1001_2312.
- L-Serine => Phosphatidylserine. CDP-diacylglycerol + L-Serine <=> CMP + Phosphatidylserine (R01800, EC 2.7.8.8). Catalysed by CDP-diacylglycerol---serine O-phosphatidyltransferase: BC1001_1073.
- L-Serine => L-Tryptophan. L-Serine + Indoleglycerol phosphate <=> L-Tryptophan + D-Glyceraldehyde 3-phosphate + H2O (R02722, EC 4.2.1.20). Catalysed by tryptophan synthase alpha chain: BC1001_4906; tryptophan synthase beta chain: BC1001_4904.
- D-Glycerate <=> Hydroxypyruvate. D-Glycerate + NAD+ <=> Hydroxypyruvate + NADH + H+ (R01388, EC 1.1.1.81). Catalysed by glyoxylate/hydroxypyruvate/2-ketogluconate reductase: BC1001_1506, BC1001_2566; glyoxylate/hydroxypyruvate reductase: BC1001_0165, BC1001_4402, BC1001_5141.
- D-Glycerate <=> Hydroxypyruvate. D-Glycerate + NADP+ <=> Hydroxypyruvate + NADPH + H+ (R01392, EC 1.1.1.79, 1.1.1.81). Catalysed by glyoxylate/hydroxypyruvate/2-ketogluconate reductase: BC1001_1506, BC1001_2566; glyoxylate/hydroxypyruvate reductase: BC1001_0165, BC1001_4402, BC1001_5141.
- D-Glycerate => 2-Phospho-D-glycerate. D-Glycerate + ATP <=> 2-Phospho-D-glycerate + ADP (R08572, EC 2.7.1.165). Catalysed by glycerate 2-kinase: BC1001_1707.
- 2-Phospho-D-glycerate <=> 3-Phospho-D-glycerate (R01518, EC 5.4.2.11). Catalysed by 2,3-bisphosphoglycerate-dependent phosphoglycerate mutase: BC1001_0257; 2,3-bisphosphoglycerate-dependent phosphoglycerate mutase: BC1001_2992.

Other genes on the map
- BC1001_4780: 2-amino-3-ketobutyrate coenzyme

The pathway described above: Glycine, serine and threonine metabolism - Burkholderia sp. CCGE1001
KEGG pathway bug00260
Class: Metabolism > Amino acid metabolism

Modules complete in this genome
- Serine biosynthesis, glycerate-3P => serine (M00020)
- Threonine biosynthesis, aspartate => homoserine => threonine (M00018)
- Betaine biosynthesis, choline => betaine (M00555)
- Glycine cleavage system (M00621)
- Betaine degradation, bacteria, betaine => pyruvate (M00975)
- Ectoine degradation, ectoine => aspartate (M00919)
